# Cardiolipin Biosynthesis CL(18:0/18:0/18:0/18:4(6Z,9Z,12Z,15Z)) (SMP0289757)

Organism: Mus musculus
Category: Metabolite Pathway / Metabolic

## Description
Cardiolipin (CL) is an important component of the inner mitochondrial membrane where it constitutes about 20% of the total lipid composition. It is essential for the optimal function of numerous enzymes that are involved in mitochondrial energy metabolism (Wikipedia). Cardiolipin biosynthesis occurs mainly in the mitochondria, but there also exists an alternative synthesis route for CDP-diacylglycerol that takes place in the endoplasmic reticulum. This second route may supplement this pathway. All membrane-localized enzymes are coloured dark green in the image. First, dihydroxyacetone phosphate (or glycerone phosphate) from glycolysis is used by the cytosolic enzyme glycerol-3-phosphate dehydrogenase [NAD(+)] to synthesize sn-glycerol 3-phosphate. Second, the mitochondrial outer membrane enzyme glycerol-3-phosphate acyltransferase esterifies an acyl-group to the sn-1 position of sn-glycerol 3-phosphate to form 1-acyl-sn-glycerol 3-phosphate (lysophosphatidic acid or LPA). Third, the enzyme 1-acyl-sn-glycerol-3-phosphate acyltransferase converts LPA into phosphatidic acid (PA or 1,2-diacyl-sn-glycerol 3-phosphate) by esterifying an acyl-group to the sn-2 position of the glycerol backbone. PA is then transferred to the inner mitochondrial membrane to continue cardiolipin synthesis. Fourth, magnesium-dependent phosphatidate cytidylyltransferase catalyzes the conversion of PA into CDP-diacylglycerol. Fifth, CDP-diacylglycerol--glycerol-3-phosphate 3-phosphatidyltransferase synthesizes phosphatidylglycerophosphate (PGP). Sixth, phosphatidylglycerophosphatase and protein-tyrosine phosphatase dephosphorylates PGP to form phosphatidylglycerol (PG). Last, cardiolipin synthase catalyzes the synthesis of cardiolipin by transferring a phosphatidyl group from a second CDP-diacylglycerol to PG. It requires a divalent metal cation cofactor.

## References
PMID 3027100, PMID 3755721, PMID 3015943, PMID 1721057, PMID 16682971, PMID 16141072